Starch and sucrose metabolism in Levilactobacillus paucivorans
Subsystem of Lactobacillus paucivorans strain DSM 22467 (Tjmoutinho/Lactobacillus), a genome-scale metabolic model of Levilactobacillus paucivorans. It holds 7 reactions and 7 genes.
The model file names no subsystems; reactions are grouped by the subsystem or pathway that their identifiers have in BiGG, VMH, KEGG or MetaCyc, so a group may be only a fragment of its pathway.

1. maltose glucohydrolase, EC 3.2.1.20
   H2O + Maltose -> 2 D-Glucose  (cytosol)
   Genes: 616990_._3_._peg_._447

2. alpha,alpha-Trehalose:orthophosphate beta-D-glucosyltransferase, EC 2.4.1.64
   Phosphate + TRHL <-> D-Glucose + beta-D-Glucose 1-phosphate  (cytosol)
   Genes: (616990_._3_._peg_._1927 or 616990_._3_._peg_._965) and 616990_._3_._peg_._965

3. Maltose:phosphate 1-beta-D-glucosyltransferase, EC 2.4.1.8
   Phosphate + Maltose <-> D-Glucose + beta-D-Glucose 1-phosphate  (cytosol)
   Genes: (616990_._3_._peg_._1927 or 616990_._3_._peg_._965) and 616990_._3_._peg_._965

4. alpha,alpha-Trehalose-6-phosphate phosphoglucohydrolase, EC 3.2.1.122, 3.2.1.93
   H2O + Trehalose 6-phosphate <-> D-Glucose + D-glucose-6-phosphate  (cytosol)
   Genes: 616990_._3_._peg_._1082

5. beta-D-Glucose 1-phosphate 1,6-phosphomutase, EC 5.4.2.6
   beta-D-Glucose 1-phosphate <-> beta-D-Glucose 6-phosphate  (cytosol)
   Genes: (616990_._3_._peg_._2033 or 616990_._3_._peg_._639) or (616990_._3_._peg_._2033 or 616990_._3_._peg_._639)

6. cellobiose glucohydrolase, EC 3.2.1.21
   H2O + CELB -> 2 beta-D-Glucose  (cytosol)
   Genes: 616990_._3_._peg_._2244

7. cellobiose glucohydrolase, EC 3.2.1.21, 3.2.1.74
   H2O + CELB -> 2 D-Glucose  (cytosol)
   Genes: 616990_._3_._peg_._2244

Genes: 616990_._3_._peg_._447, 616990_._3_._peg_._1927, 616990_._3_._peg_._965, 616990_._3_._peg_._2244, 616990_._3_._peg_._2033, 616990_._3_._peg_._639, 616990_._3_._peg_._1082